One subsystem of SRR9205756.asm1 (Gibbons-Lab/2021_microbiome_course_data), a genome-scale metabolic model of an organism or community that the file does not name: 7 reactions and 9 genes.
The model file names no subsystems; reactions are grouped by the subsystem or pathway that their identifiers have in BiGG, VMH, KEGG or MetaCyc, so a group may be only a fragment of its pathway.

reaction | equation | compartment | EC | gene rule | PMID
Aldehyde dehydrogenase  formaldehyde  NAD | Formaldehyde + H2O + NAD+ -> Formate + 2 H+ + NADH | cytosol | 1.2.1.46 | k141_26_99 or k141_53_88 or (k141_53_88 and k141_53_89) | -
CYTBD2 | 2 H+ [cytosol] + Menaquinol 8 [cytosol] + 0.5 O2 [cytosol] -> H2O [cytosol] + 2 H+ [extracellular space] + Menaquinone 8 [cytosol] | several | - | k141_101_335 | -
MYCTR | 2 Mycothiol (reduced) + NADP+ <-> H+ + Mycothiol (oxidized - dimer) + NADPH | cytosol | - | k141_40_57 | -
MYCTR2 | Oxidized glutathione + 2 Mycothiol (reduced) -> 2 Reduced glutathione + Mycothiol (oxidized - dimer) | cytosol | - | k141_40_57 | -
Nitronate Monooxygenase | Ethanolamine + Reduced FMN + O2 -> Acetaldehyde + FMN C17H19N4O9P + Nitrite + 6 H+ | cytosol | - | k141_3_19 or k141_74_11 | -
CMCBTFL | Carboxymycobactin T (R=8 carbon, final carbon is carboxyl group) [cytosol] + Iron (Fe3+) [extracellular space] -> Iron(III) chelated carboxymycobactin T (R=8 carbon, final carbon is carboxyl group) [cytosol] | several | - | k141_82_60 and k141_82_61 | -
CMCBTFU | Iron(III) chelated carboxymycobactin T (R=8 carbon, final carbon is carboxyl group) -> Carboxymycobactin T (R=8 carbon, final carbon is carboxyl group) + Iron (Fe3+) + H+ | cytosol | - | k141_82_60 and k141_82_61 | -

Subsystem: Redox Metabolism